al1_transposed_filled_constrained (YahyaFarooqi/AntiGEM): Transport
Organism: Bacillus subtilis subsp. subtilis str. 168
13 reactions and 26 genes.
The model file names no subsystems; reactions are grouped by the subsystem or pathway that their identifiers have in BiGG, VMH, KEGG or MetaCyc, so a group may be only a fragment of its pathway.

1. 3  AMP transport inout via proton symport (3AMPt6)
   3 AMP [extracellular space] + H+ [extracellular space] ⇌ 3 AMP [cytosol] + H+ [cytosol]
   MetaNetX MNXR94856

2. L phenylalanine reversible transport via proton symport (PHEt2r)
   H+ [extracellular space] + L-Phenylalanine [extracellular space] ⇌ H+ [cytosol] + L-Phenylalanine [cytosol]
   Rhea 28926, 28923; MetaNetX MNXR102635

3. L arginine phosphate transport inout via proton symport (ARGPt6)
   L Arginine phosphate [extracellular space] + H+ [extracellular space] ⇌ L Arginine phosphate [cytosol] + H+ [cytosol]
   MetaNetX MNXR95947

4. Calcium transport inout via proton antiporter (CAt4)
   Calcium [cytosol] + H+ [extracellular space] → Calcium [extracellular space] + H+ [cytosol]
   Genes: chaA
   MetaNetX MNXR96437 Closed in the default model.

5. Ferric iron uptake, plasma membrane (FE3t)
   Iron (Fe3+) [extracellular space] → Iron (Fe3+) [cytosol]
   Genes: efeU and efeM and efeB
   Rhea 34973, 34972; MetaNetX MNXR99522 Closed in the default model.

6. Na+/glutamate symport (GLUt4)
   L-Glutamate [extracellular space] + Sodium [extracellular space] → L-Glutamate [cytosol] + Sodium [cytosol]
   Genes: tcyP or gltT
   Rhea 29034, 29033; MetaNetX MNXR100285 Closed in the default model.

7. L glutamate transport via proton symport  reversible (GLUt2r)
   L-Glutamate [extracellular space] + H+ [extracellular space] → L-Glutamate [cytosol] + H+ [cytosol]
   Genes: gltT or gltP
   MetaNetX MNXR100300

8. Potassium transport via uniport (facilitated diffusion) (Kt1)
   Potassium [cytosol] → Potassium [extracellular space]
   Genes: kbfO
   Rhea 29463, 29464; MetaNetX MNXR100950

9. L-methionine transport via ABC system (METabc)
   ATP [cytosol] + H2O [cytosol] + L-Methionine [extracellular space] → ADP [cytosol] + H+ [cytosol] + L-Methionine [cytosol] + Phosphate [cytosol]
   Genes: (metQ and metP and metN) or (tcyJ and tcyK and tcyL and tcyM and tcyN)
   Rhea 29780, 29779; MetaNetX MNXR101489

10. Magnesium transport in/out via permease (no H+) (MGt5)
   Magnesium [cytosol] → Magnesium [extracellular space]
   Genes: mgtE or yfjQ or yqxL
   Rhea 29827, 29828; MetaNetX MNXR101507

11. Sulfate transport in via proton symport (SO4t2)
   H+ [cytosol] + Sulfate [cytosol] → H+ [extracellular space] + Sulfate [extracellular space]
   Genes: ybaR or cysP or yvdB
   Rhea 28575, 28574; MetaNetX MNXR104466

12. L tryptophan reversible transport via proton symport (TRPt2r)
   H+ [extracellular space] + L-Tryptophan [extracellular space] → H+ [cytosol] + L-Tryptophan [cytosol]
   Genes: trpP
   Rhea 28882, 28881; MetaNetX MNXR104950 Closed in the default model.

13. D-glucose transport via PEP:Pyr PTS (GLCpts)
   D-Glucose [extracellular space] + Phosphoenolpyruvate [cytosol] → D-Glucose 6-phosphate [cytosol] + Pyruvate [cytosol]
   Genes: ptsG and ptsH and ptsI
   MetaNetX MNXR100237